A KEGG organism pathway
Organism: Escherichia coli K-12 BW2952 (Prokaryotes > Bacteria > Enterobacteria > Escherichia)
Derived from the reference map by orthology, which does not show that the pathway is active here.

Reactions:
* D-Glucose 1-phosphate => dTDP-glucose. dTTP + D-Glucose 1-phosphate <=> Diphosphate + dTDP-glucose (R02328, EC 2.7.7.24). Catalysed by glucose-1-phosphate thymidylyltransferase: rfbA (BWG_1829), rffH (BWG_3471).
* dTDP-glucose => dTDP-4-oxo-6-deoxy-D-glucose. dTDP-glucose <=> dTDP-4-oxo-6-deoxy-D-glucose + H2O (R06513, EC 4.2.1.46). Catalysed by dTDP-glucose 4,6-dehydratase: rfbB (BWG_1831), rffG (BWG_3470).

Name of this pathway: Acarbose and validamycin biosynthesis - Escherichia coli K-12 BW2952
KEGG pathway ebw00525
Class: Metabolism > Biosynthesis of other secondary metabolites
